Cardiolipin Biosynthesis CL(11:0/11:0/i-14:0/24:0) (SMP0182840)

Organism: Homo sapiens
Category: Metabolite Pathway / Metabolic

Description:
Cardiolipin (CL) is an important component of the inner mitochondrial membrane where it constitutes about 20% of the total lipid composition. It is essential for the optimal function of numerous enzymes that are involved in mitochondrial energy metabolism (Wikipedia). Cardiolipin biosynthesis occurs mainly in the mitochondria, but there also exists an alternative synthesis route for CDP-diacylglycerol that takes place in the endoplasmic reticulum. This second route may supplement this pathway. All membrane-localized enzymes are coloured dark green in the image. First, dihydroxyacetone phosphate (or glycerone phosphate) from glycolysis is used by the cytosolic enzyme glycerol-3-phosphate dehydrogenase [NAD(+)] to synthesize sn-glycerol 3-phosphate. Second, the mitochondrial outer membrane enzyme glycerol-3-phosphate acyltransferase esterifies an acyl-group to the sn-1 position of sn-glycerol 3-phosphate to form 1-acyl-sn-glycerol 3-phosphate (lysophosphatidic acid or LPA). Third, the enzyme 1-acyl-sn-glycerol-3-phosphate acyltransferase converts LPA into phosphatidic acid (PA or 1,2-diacyl-sn-glycerol 3-phosphate) by esterifying an acyl-group to the sn-2 position of the glycerol backbone. PA is then transferred to the inner mitochondrial membrane to continue cardiolipin synthesis. Fourth, magnesium-dependent phosphatidate cytidylyltransferase catalyzes the conversion of PA into CDP-diacylglycerol. Fifth, CDP-diacylglycerol--glycerol-3-phosphate 3-phosphatidyltransferase synthesizes phosphatidylglycerophosphate (PGP). Sixth, phosphatidylglycerophosphatase and protein-tyrosine phosphatase dephosphorylates PGP to form phosphatidylglycerol (PG). Last, cardiolipin synthase catalyzes the synthesis of cardiolipin by transferring a phosphatidyl group from a second CDP-diacylglycerol to PG. It requires a divalent metal cation cofactor.

Proteins:
Glycerol-3-phosphate dehydrogenase [NAD(+)], cytoplasmic (GPD1, P21695); 1-Acyl-sn-glycerol-3-phosphate acyltransferase epsilon (AGPAT5, Q9NUQ2); Phosphatidate cytidylyltransferase 2 (CDS2, O95674); CDP-diacylglycerol--glycerol-3-phosphate 3-phosphatidyltransferase, mitochondrial (PGS1, Q32NB8); Phosphatidylglycerophosphatase and protein-tyrosine phosphatase 1 (PTPMT1, Q8WUK0); Cardiolipin synthase (CRLS1, Q9UJA2); Glycerol-3-phosphate acyltransferase

Genes in the diagram:
GPAM

Metabolites:
Coenzyme A; Cytidine monophosphate; Cytidine triphosphate; Dihydroxyacetone phosphate; Glycerol 3-phosphate; Hydrogen Ion; NAD; NADH; PG(16:0/16:0); Phosphate; Pyrophosphate; Undecanoyl-CoA; Water

Reactions among these elements:
1. Dihydroxyacetone phosphate + NADH => Glycerol 3-phosphate + NAD; catalyst: Glycerol-3-phosphate dehydrogenase [NAD(+)], cytoplasmic (GPD1)

References:
PMID 16678169, PMID 21173190, PMID 22409430, PMID 18238778, PMID 16460752, PMID 24549054, PMID 7772607, PMID 14702039, PMID 17974005